Path2Models BMID000000140499: Glycerolipid metabolism (part 4 of 10)
Organism: Bacillus cereus (strain AH820)
14 reactions and 5727 genes.
The model assigns no subsystems; reactions are grouped by the KEGG pathway of their KEGG reaction, so a group may be only a fragment of its pathway. Arrows are two-way because the pipeline did not curate directions.

(continued) or MetaCyc_GHSL_1385_MONOMER_1882 or MetaCyc_GHSL_1385_MONOMER_1883 or MetaCyc_GHSL_1385_MONOMER_1884 or MetaCyc_GHSL_1385_MONOMER_1885 or MetaCyc_GHSL_1385_MONOMER_1886 or MetaCyc_GHSL_1385_MONOMER_1887 or MetaCyc_GHSL_1385_MONOMER_1888 or MetaCyc_GHSL_1385_MONOMER_1889 or MetaCyc_GHSL_1385_MONOMER_1890 or MetaCyc_GHSL_1385_MONOMER_1891 or MetaCyc_GHSL_1385_MONOMER_1892 or MetaCyc_GHSL_1385_MONOMER_1893 or MetaCyc_GHSL_1385_MONOMER_1894 or MetaCyc_GHSL_1385_MONOMER_1895 or MetaCyc_GHSL_1385_MONOMER_1896 or MetaCyc_GHSL_1385_MONOMER_1897 or MetaCyc_GHSL_1385_MONOMER_1898 or MetaCyc_GHSL_1385_MONOMER_1899 or MetaCyc_GHSL_1385_MONOMER_1900 or MetaCyc_GHSL_1385_MONOMER_1901 or MetaCyc_GHSL_1385_MONOMER_1902 or MetaCyc_GHSL_1385_MONOMER_1903 or MetaCyc_GHSL_1385_MONOMER_1904 or MetaCyc_GHSL_1385_MONOMER_1905 or MetaCyc_GHSL_1385_MONOMER_1906 or MetaCyc_GHSL_1385_MONOMER_1907 or MetaCyc_GHSL_1385_MONOMER_1908 or MetaCyc_GHSL_1385_MONOMER_1909 or MetaCyc_GHSL_1385_MONOMER_1910 or MetaCyc_GHSL_1385_MONOMER_1911 or MetaCyc_GHSL_1385_MONOMER_1912 or MetaCyc_GHSL_1385_MONOMER_1913 or MetaCyc_GHSL_1385_MONOMER_1914 or MetaCyc_GHSL_1385_MONOMER_1915 or MetaCyc_GHSL_1385_MONOMER_1916 or MetaCyc_GHSL_1385_MONOMER_1917 or MetaCyc_GHSL_1385_MONOMER_1918 or MetaCyc_GHSL_1385_MONOMER_1919 or MetaCyc_GHSL_1385_MONOMER_1920 or MetaCyc_GHSL_1385_MONOMER_1921 or MetaCyc_GHSL_1385_MONOMER_1922 or MetaCyc_GHSL_1385_MONOMER_1923 or MetaCyc_GHSL_1385_MONOMER_1924 or MetaCyc_GHSL_1385_MONOMER_1925 or MetaCyc_GHSL_1385_MONOMER_1926 or MetaCyc_GHSL_1385_MONOMER_1927 or MetaCyc_GHSL_1385_MONOMER_1928 or MetaCyc_GHSL_1385_MONOMER_1929 or MetaCyc_GHSL_1385_MONOMER_1930 or MetaCyc_GHSL_1385_MONOMER_1931 or MetaCyc_GHSL_1385_MONOMER_1932 or MetaCyc_GHSL_1385_MONOMER_1933 or MetaCyc_GHSL_1385_MONOMER_1934 or MetaCyc_GHSL_1385_MONOMER_1935 or MetaCyc_GHSL_1385_MONOMER_1936 or MetaCyc_GHSL_1385_MONOMER_1937 or MetaCyc_GHSL_1385_MONOMER_1938 or MetaCyc_GHSL_1385_MONOMER_1939 or MetaCyc_GHSL_1385_MONOMER_1940 or MetaCyc_GHSL_1385_MONOMER_1941 or MetaCyc_GHSL_1385_MONOMER_1942 or MetaCyc_GHSL_1385_MONOMER_1943 or MetaCyc_GHSL_1385_MONOMER_1944 or MetaCyc_GHSL_1385_MONOMER_1945 or MetaCyc_GHSL_1385_MONOMER_1946 or MetaCyc_GHSL_1385_MONOMER_1947 or MetaCyc_GHSL_1385_MONOMER_1948 or MetaCyc_GHSL_1385_MONOMER_1949 or MetaCyc_GHSL_1385_MONOMER_1950 or MetaCyc_GHSL_1385_MONOMER_1951 or MetaCyc_GHSL_1385_MONOMER_1952 or MetaCyc_GHSL_1385_MONOMER_1953 or MetaCyc_GHSL_1385_MONOMER_1954 or MetaCyc_GHSL_1385_MONOMER_1955 or MetaCyc_GHSL_1385_MONOMER_1956 or MetaCyc_GHSL_1385_MONOMER_1957 or MetaCyc_GHSL_1385_MONOMER_1958 or MetaCyc_GHSL_1385_MONOMER_1959 or MetaCyc_GHSL_1385_MONOMER_1960 or MetaCyc_GHSL_1385_MONOMER_1961 or MetaCyc_GHSL_1385_MONOMER_1962 or MetaCyc_GHSL_1385_MONOMER_1963 or MetaCyc_GHSL_1385_MONOMER_1964 or MetaCyc_GHSL_1385_MONOMER_1965 or MetaCyc_GHSL_1385_MONOMER_1966 or MetaCyc_GHSL_1385_MONOMER_1967 or MetaCyc_GHSL_1385_MONOMER_1968 or MetaCyc_GHSL_1385_MONOMER_1969 or MetaCyc_GHSL_1385_MONOMER_1970 or MetaCyc_GHSL_1385_MONOMER_1971 or MetaCyc_GHSL_1385_MONOMER_1972 or MetaCyc_GHSL_1385_MONOMER_1973 or MetaCyc_GHSL_1385_MONOMER_1974 or MetaCyc_GHSL_1385_MONOMER_1975 or MetaCyc_GHSL_1385_MONOMER_1976 or MetaCyc_GHSL_1385_MONOMER_1977 or MetaCyc_GHSL_1385_MONOMER_1978 or MetaCyc_GHSL_1385_MONOMER_1979 or MetaCyc_GHSL_1385_MONOMER_1980 or MetaCyc_GHSL_1385_MONOMER_1981 or MetaCyc_GHSL_1385_MONOMER_1982 or MetaCyc_GHSL_1385_MONOMER_1983 or MetaCyc_GHSL_1385_MONOMER_1984 or MetaCyc_GHSL_1385_MONOMER_1985 or MetaCyc_GHSL_1385_MONOMER_1986 or MetaCyc_GHSL_1385_MONOMER_1987 or MetaCyc_GHSL_1385_MONOMER_1988 or MetaCyc_GHSL_1385_MONOMER_1989 or MetaCyc_GHSL_1385_MONOMER_1990 or MetaCyc_GHSL_1385_MONOMER_1991 or MetaCyc_GHSL_1385_MONOMER_1992 or MetaCyc_GHSL_1385_MONOMER_1993 or MetaCyc_GHSL_1385_MONOMER_1994 or MetaCyc_GHSL_1385_MONOMER_1995 or MetaCyc_GHSL_1385_MONOMER_1996 or MetaCyc_GHSL_1385_MONOMER_1997 or MetaCyc_GHSL_1385_MONOMER_1998 or MetaCyc_GHSL_1385_MONOMER_1999 or MetaCyc_GHSL_1385_MONOMER_2000 or MetaCyc_GHSL_1385_MONOMER_2001 or MetaCyc_GHSL_1385_MONOMER_2002 or MetaCyc_GHSL_1385_MONOMER_2003 or MetaCyc_GHSL_1385_MONOMER_2004 or MetaCyc_GHSL_1385_MONOMER_2005 or MetaCyc_GHSL_1385_MONOMER_2006 or MetaCyc_GHSL_1385_MONOMER_2007 or MetaCyc_GHSL_1385_MONOMER_2008 or MetaCyc_GHSL_1385_MONOMER_2009 or MetaCyc_GHSL_1385_MONOMER_2010 or MetaCyc_GHSL_1385_MONOMER_2011 or MetaCyc_GHSL_1385_MONOMER_2012 or MetaCyc_GHSL_1385_MONOMER_2013 or MetaCyc_GHSL_1385_MONOMER_2014 or MetaCyc_GHSL_1385_MONOMER_2015 or MetaCyc_GHSL_1385_MONOMER_2016 or MetaCyc_GHSL_1385_MONOMER_2017 or MetaCyc_GHSL_1385_MONOMER_2018 or MetaCyc_GHSL_1385_MONOMER_2019 or MetaCyc_GHSL_1385_MONOMER_2020 or MetaCyc_GHSL_1385_MONOMER_2021 or MetaCyc_GHSL_1385_MONOMER_2022 or MetaCyc_GHSL_1385_MONOMER_2023 or MetaCyc_GHSL_1385_MONOMER_2024 or MetaCyc_GHSL_1385_MONOMER_2025 or MetaCyc_GHSL_1385_MONOMER_2026 or MetaCyc_GHSL_1385_MONOMER_2027 or MetaCyc_GHSL_1385_MONOMER_2028 or MetaCyc_GHSL_1385_MONOMER_2029 or MetaCyc_GHSL_1385_MONOMER_2030 or MetaCyc_GHSL_1385_MONOMER_2031 or MetaCyc_GHSL_1385_MONOMER_2032 or MetaCyc_GHSL_1385_MONOMER_2033 or MetaCyc_GHSL_1385_MONOMER_2034 or MetaCyc_GHSL_1385_MONOMER_2035 or MetaCyc_GHSL_1385_MONOMER_2036 or MetaCyc_GHSL_1385_MONOMER_2037 or MetaCyc_GHSL_1385_MONOMER_2038 or MetaCyc_GHSL_1385_MONOMER_2039 or MetaCyc_GHSL_1385_MONOMER_2040 or MetaCyc_GHSL_1385_MONOMER_2041 or MetaCyc_GHSL_1385_MONOMER_2042 or MetaCyc_GHSL_1385_MONOMER_2043 or MetaCyc_GHSL_1385_MONOMER_2044 or MetaCyc_GHSL_1385_MONOMER_2045 or MetaCyc_GHSL_1385_MONOMER_2046 or MetaCyc_GHSL_1385_MONOMER_2047 or MetaCyc_GHSL_1385_MONOMER_2048 or MetaCyc_GHSL_1385_MONOMER_2049 or MetaCyc_GHSL_1385_MONOMER_2050 or MetaCyc_GHSL_1385_MONOMER_2051 or MetaCyc_GHSL_1385_MONOMER_2052 or MetaCyc_GHSL_1385_MONOMER_2053 or MetaCyc_GHSL_1385_MONOMER_2054 or MetaCyc_GHSL_1385_MONOMER_2055 or MetaCyc_GHSL_1385_MONOMER_2056 or MetaCyc_GHSL_1385_MONOMER_2057 or MetaCyc_GHSL_1385_MONOMER_2058 or MetaCyc_GHSL_1385_MONOMER_2059 or MetaCyc_GHSL_1385_MONOMER_2060 or MetaCyc_GHSL_1385_MONOMER_2061 or MetaCyc_GHSL_1385_MONOMER_2062 or MetaCyc_GHSL_1385_MONOMER_2063 or MetaCyc_GHSL_1385_MONOMER_2064 or MetaCyc_GHSL_1385_MONOMER_2065 or MetaCyc_GHSL_1385_MONOMER_2066 or MetaCyc_GHSL_1385_MONOMER_2067 or MetaCyc_GHSL_1385_MONOMER_2068 or MetaCyc_GHSL_1385_MONOMER_2069 or MetaCyc_GHSL_1385_MONOMER_2070 or MetaCyc_GHSL_1385_MONOMER_2071 or MetaCyc_GHSL_1385_MONOMER_2072 or MetaCyc_GHSL_1385_MONOMER_2073 or MetaCyc_GHSL_1385_MONOMER_2074 or MetaCyc_GHSL_1385_MONOMER_2075 or MetaCyc_GHSL_1385_MONOMER_2076 or MetaCyc_GHSL_1385_MONOMER_2077 or MetaCyc_GHSL_1385_MONOMER_2078 or MetaCyc_GHSL_1385_MONOMER_2079 or MetaCyc_GHSL_1385_MONOMER_2080 or MetaCyc_GHSL_1385_MONOMER_2081 or MetaCyc_GHSL_1385_MONOMER_2082 or MetaCyc_GHSL_1385_MONOMER_2083 or MetaCyc_GHSL_1385_MONOMER_2084 or MetaCyc_GHSL_1385_MONOMER_2085 or MetaCyc_GHSL_1385_MONOMER_2086 or MetaCyc_GHSL_1385_MONOMER_2087 or MetaCyc_GHSL_1385_MONOMER_2088 or MetaCyc_GHSL_1385_MONOMER_2089 or MetaCyc_GHSL_1385_MONOMER_2090 or MetaCyc_GHSL_1385_MONOMER_2091 or MetaCyc_GHSL_1385_MONOMER_2092 or MetaCyc_GHSL_1385_MONOMER_2093 or MetaCyc_GHSL_1385_MONOMER_2094 or MetaCyc_GHSL_1385_MONOMER_2095 or MetaCyc_GHSL_1385_MONOMER_2096 or MetaCyc_GHSL_1385_MONOMER_2097 or MetaCyc_GHSL_1385_MONOMER_2098 or MetaCyc_GHSL_1385_MONOMER_2099 or MetaCyc_GHSL_1385_MONOMER_2100 or MetaCyc_GHSL_1385_MONOMER_2101 or MetaCyc_GHSL_1385_MONOMER_2102 or MetaCyc_GHSL_1385_MONOMER_2103 or MetaCyc_GHSL_1385_MONOMER_2104 or MetaCyc_GHSL_1385_MONOMER_2105 or MetaCyc_GHSL_1385_MONOMER_2106 or MetaCyc_GHSL_1385_MONOMER_2107 or MetaCyc_GHSL_1385_MONOMER_2108 or MetaCyc_GHSL_1385_MONOMER_2109 or MetaCyc_GHSL_1385_MONOMER_2110 or MetaCyc_GHSL_1385_MONOMER_2111 or MetaCyc_GHSL_1385_MONOMER_2112 or MetaCyc_GHSL_1385_MONOMER_2113 or MetaCyc_GHSL_1385_MONOMER_2114 or MetaCyc_GHSL_1385_MONOMER_2115 or MetaCyc_GHSL_1385_MONOMER_2116 or MetaCyc_GHSL_1385_MONOMER_2117 or MetaCyc_GHSL_1385_MONOMER_2118 or MetaCyc_GHSL_1385_MONOMER_2119 or MetaCyc_GHSL_1385_MONOMER_2120 or MetaCyc_GHSL_1385_MONOMER_2121 or MetaCyc_GHSL_1385_MONOMER_2122 or MetaCyc_GHSL_1385_MONOMER_2123 or MetaCyc_GHSL_1385_MONOMER_2124 or MetaCyc_GHSL_1385_MONOMER_2125 or MetaCyc_GHSL_1385_MONOMER_2126 or MetaCyc_GHSL_1385_MONOMER_2127 or MetaCyc_GHSL_1385_MONOMER_2128 or MetaCyc_GHSL_1385_MONOMER_2129 or MetaCyc_GHSL_1385_MONOMER_2130 or MetaCyc_GHSL_1385_MONOMER_2131 or MetaCyc_GHSL_1385_MONOMER_2132 or MetaCyc_GHSL_1385_MONOMER_2133 or MetaCyc_GHSL_1385_MONOMER_2134 or MetaCyc_GHSL_1385_MONOMER_2135 or MetaCyc_GHSL_1385_MONOMER_2136 or MetaCyc_GHSL_1385_MONOMER_2137 or MetaCyc_GHSL_1385_MONOMER_2138 or MetaCyc_GHSL_1385_MONOMER_2139 or MetaCyc_GHSL_1385_MONOMER_2140 or MetaCyc_GHSL_1385_MONOMER_2141 or MetaCyc_GHSL_1385_MONOMER_2142 or MetaCyc_GHSL_1385_MONOMER_2143 or MetaCyc_GHSL_1385_MONOMER_2144 or MetaCyc_GHSL_1385_MONOMER_2145 or MetaCyc_GHSL_1385_MONOMER_2146 or MetaCyc_GHSL_1385_MONOMER_2147 or MetaCyc_GHSL_1385_MONOMER_2148 or MetaCyc_GHSL_1385_MONOMER_2149 or MetaCyc_GHSL_1385_MONOMER_2150 or MetaCyc_GHSL_1385_MONOMER_2151 or MetaCyc_GHSL_1385_MONOMER_2152 or MetaCyc_GHSL_1385_MONOMER_2153 or MetaCyc_GHSL_1385_MONOMER_2154 or MetaCyc_GHSL_1385_MONOMER_2155 or MetaCyc_GHSL_1385_MONOMER_2156 or MetaCyc_GHSL_1385_MONOMER_2157 or MetaCyc_GHSL_1385_MONOMER_2158 or MetaCyc_GHSL_1385_MONOMER_2159 or MetaCyc_GHSL_1385_MONOMER_2160 or MetaCyc_GHSL_1385_MONOMER_2161 or MetaCyc_GHSL_1385_MONOMER_2162 or MetaCyc_GHSL_1385_MONOMER_2163 or MetaCyc_GHSL_1385_MONOMER_2164 or MetaCyc_GHSL_1385_MONOMER_2165 or MetaCyc_GHSL_1385_MONOMER_2166 or MetaCyc_GHSL_1385_MONOMER_2167 or MetaCyc_GHSL_1385_MONOMER_2168 or MetaCyc_GHSL_1385_MONOMER_2169 or MetaCyc_GHSL_1385_MONOMER_2170 or MetaCyc_GHSL_1385_MONOMER_2171 or MetaCyc_GHSL_1385_MONOMER_2172 or MetaCyc_GHSL_1385_MONOMER_2173 or MetaCyc_GHSL_1385_MONOMER_2174 or MetaCyc_GHSL_1385_MONOMER_2175 or MetaCyc_GHSL_1385_MONOMER_2176 or MetaCyc_GHSL_1385_MONOMER_2177 or MetaCyc_GHSL_1385_MONOMER_2178 or MetaCyc_GHSL_1385_MONOMER_2179 or MetaCyc_GHSL_1385_MONOMER_2180 or MetaCyc_GHSL_1385_MONOMER_2181 or MetaCyc_GHSL_1385_MONOMER_2182 or MetaCyc_GHSL_1385_MONOMER_2183 or MetaCyc_GHSL_1385_MONOMER_2184 or MetaCyc_GHSL_1385_MONOMER_2185 or MetaCyc_GHSL_1385_MONOMER_2186 or MetaCyc_GHSL_1385_MONOMER_2187 or MetaCyc_GHSL_1385_MONOMER_2188 or MetaCyc_GHSL_1385_MONOMER_2189 or MetaCyc_GHSL_1385_MONOMER_2190 or MetaCyc_GHSL_1385_MONOMER_2191 or MetaCyc_GHSL_1385_MONOMER_2192 or MetaCyc_GHSL_1385_MONOMER_2193 or MetaCyc_GHSL_1385_MONOMER_2194 or MetaCyc_GHSL_1385_MONOMER_2195 or MetaCyc_GHSL_1385_MONOMER_2196 or MetaCyc_GHSL_1385_MONOMER_2197 or MetaCyc_GHSL_1385_MONOMER_2198 or MetaCyc_GHSL_1385_MONOMER_2199 or MetaCyc_GHSL_1385_MONOMER_2200 or MetaCyc_GHSL_1385_MONOMER_2201 or MetaCyc_GHSL_1385_MONOMER_2202 or MetaCyc_GHSL_1385_MONOMER_2203 or MetaCyc_GHSL_1385_MONOMER_2204 or MetaCyc_GHSL_1385_MONOMER_2205 or MetaCyc_GHSL_1385_MONOMER_2206 or MetaCyc_GHSL_1385_MONOMER_2207 or MetaCyc_GHSL_1385_MONOMER_2208 or MetaCyc_GHSL_1385_MONOMER_2209 or MetaCyc_GHSL_1385_MONOMER_2210 or MetaCyc_GHSL_1385_MONOMER_2211 or MetaCyc_GHSL_1385_MONOMER_2212 or MetaCyc_GHSL_1385_MONOMER_2213 or MetaCyc_GHSL_1385_MONOMER_2214 or MetaCyc_GHSL_1385_MONOMER_2215 or MetaCyc_GHSL_1385_MONOMER_2216 or MetaCyc_GHSL_1385_MONOMER_2217 or MetaCyc_GHSL_1385_MONOMER_2218 or MetaCyc_GHSL_1385_MONOMER_2219 or MetaCyc_GHSL_1385_MONOMER_2220 or MetaCyc_GHSL_1385_MONOMER_2221 or MetaCyc_GHSL_1385_MONOMER_2222 or MetaCyc_GHSL_1385_MONOMER_2223 or MetaCyc_GHSL_1385_MONOMER_2224 or MetaCyc_GHSL_1385_MONOMER_2225 or MetaCyc_GHSL_1385_MONOMER_2226 or MetaCyc_GHSL_1385_MONOMER_2227 or MetaCyc_GHSL_1385_MONOMER_2228 or MetaCyc_GHSL_1385_MONOMER_2229 or MetaCyc_GHSL_1385_MONOMER_2230 or MetaCyc_GHSL_1385_MONOMER_2231 or MetaCyc_GHSL_1385_MONOMER_2232 or MetaCyc_GHSL_1385_MONOMER_2233 or MetaCyc_GHSL_1385_MONOMER_2234 or MetaCyc_GHSL_1385_MONOMER_2235 or MetaCyc_GHSL_1385_MONOMER_2236 or MetaCyc_GHSL_1385_MONOMER_2237 or MetaCyc_GHSL_1385_MONOMER_2238 or MetaCyc_GHSL_1385_MONOMER_2239 or MetaCyc_GHSL_1385_MONOMER_2240 or MetaCyc_GHSL_1385_MONOMER_2241 or MetaCyc_GHSL_1385_MONOMER_2242 or MetaCyc_GHSL_1385_MONOMER_2243 or MetaCyc_GHSL_1385_MONOMER_2244 or MetaCyc_GHSL_1385_MONOMER_2245 or MetaCyc_GHSL_1385_MONOMER_2246 or MetaCyc_GHSL_1385_MONOMER_2247 or MetaCyc_GHSL_1385_MONOMER_2248 or MetaCyc_GHSL_1385_MONOMER_2249 or MetaCyc_GHSL_1385_MONOMER_2250 or MetaCyc_GHSL_1385_MONOMER_2251 or MetaCyc_GHSL_1385_MONOMER_2252 or MetaCyc_GHSL_1385_MONOMER_2253 or MetaCyc_GHSL_1385_MONOMER_2254 or MetaCyc_GHSL_1385_MONOMER_2255 or MetaCyc_GHSL_1385_MONOMER_2256 or MetaCyc_GHSL_1385_MONOMER_2257 or MetaCyc_GHSL_1385_MONOMER_2258 or MetaCyc_GHSL_1385_MONOMER_2259 or MetaCyc_GHSL_1385_MONOMER_2260 or MetaCyc_GHSL_1385_MONOMER_2261 or MetaCyc_GHSL_1385_MONOMER_2262 or MetaCyc_GHSL_1385_MONOMER_2263 or MetaCyc_GHSL_1385_MONOMER_2264 or MetaCyc_GHSL_1385_MONOMER_2265 or MetaCyc_GHSL_1385_MONOMER_2266 or MetaCyc_GHSL_1385_MONOMER_2267 or MetaCyc_GHSL_1385_MONOMER_2268 or MetaCyc_GHSL_1385_MONOMER_2269 or MetaCyc_GHSL_1385_MONOMER_2270 or MetaCyc_GHSL_1385_MONOMER_2271 or MetaCyc_GHSL_1385_MONOMER_2272 or MetaCyc_GHSL_1385_MONOMER_2273 or MetaCyc_GHSL_1385_MONOMER_2274 or MetaCyc_GHSL_1385_MONOMER_2275 or MetaCyc_GHSL_1385_MONOMER_2276 or MetaCyc_GHSL_1385_MONOMER_2277 or MetaCyc_GHSL_1385_MONOMER_2278 or MetaCyc_GHSL_1385_MONOMER_2279 or MetaCyc_GHSL_1385_MONOMER_2280 or MetaCyc_GHSL_1385_MONOMER_2281 or MetaCyc_GHSL_1385_MONOMER_2282 or MetaCyc_GHSL_1385_MONOMER_2283 or MetaCyc_GHSL_1385_MONOMER_2284 or MetaCyc_GHSL_1385_MONOMER_2285 or MetaCyc_GHSL_1385_MONOMER_2286 or MetaCyc_GHSL_1385_MONOMER_2287 or MetaCyc_GHSL_1385_MONOMER_2288 or MetaCyc_GHSL_1385_MONOMER_2289 or MetaCyc_GHSL_1385_MONOMER_2290 or MetaCyc_GHSL_1385_MONOMER_2291 or MetaCyc_GHSL_1385_MONOMER_2292 or MetaCyc_GHSL_1385_MONOMER_2293 or MetaCyc_GHSL_1385_MONOMER_2294 or MetaCyc_GHSL_1385_MONOMER_2295 or MetaCyc_GHSL_1385_MONOMER_2296 or MetaCyc_GHSL_1385_MONOMER_2297 or MetaCyc_GHSL_1385_MONOMER_2298 or MetaCyc_GHSL_1385_MONOMER_2299 or MetaCyc_GHSL_1385_MONOMER_2300 or MetaCyc_GHSL_1385_MONOMER_2301 or MetaCyc_GHSL_1385_MONOMER_2302 or MetaCyc_GHSL_1385_MONOMER_2303 or MetaCyc_GHSL_1385_MONOMER_2304 or MetaCyc_GHSL_1385_MONOMER_2305 or MetaCyc_GHSL_1385_MONOMER_2306 or MetaCyc_GHSL_1385_MONOMER_2307 or MetaCyc_GHSL_1385_MONOMER_2308 or MetaCyc_GHSL_1385_MONOMER_2309 or MetaCyc_GHSL_1385_MONOMER_2310 or MetaCyc_GHSL_1385_MONOMER_2311 or MetaCyc_GHSL_1385_MONOMER_2312 or MetaCyc_GHSL_1385_MONOMER_2313 or MetaCyc_GHSL_1385_MONOMER_2314 or MetaCyc_GHSL_1385_MONOMER_2315 or MetaCyc_GHSL_1385_MONOMER_2316 or MetaCyc_GHSL_1385_MONOMER_2317 or MetaCyc_GHSL_1385_MONOMER_2318 or MetaCyc_GHSL_1385_MONOMER_2319 or MetaCyc_GHSL_1385_MONOMER_2320 or MetaCyc_GHSL_1385_MONOMER_2321 or MetaCyc_GHSL_1385_MONOMER_2322 or MetaCyc_GHSL_1385_MONOMER_2323 or MetaCyc_GHSL_1385_MONOMER_2324 or MetaCyc_GHSL_1385_MONOMER_2325 or MetaCyc_GHSL_1385_MONOMER_2326 or MetaCyc_GHSL_1385_MONOMER_2327 or MetaCyc_GHSL_1385_MONOMER_2328 or MetaCyc_GHSL_1385_MONOMER_2329 or MetaCyc_GHSL_1385_MONOMER_2330 or MetaCyc_GHSL_1385_MONOMER_2331 or MetaCyc_GHSL_1385_MONOMER_2332 or MetaCyc_GHSL_1385_MONOMER_2333 or MetaCyc_GHSL_1385_MONOMER_2334 or MetaCyc_GHSL_1385_MONOMER_2335 or MetaCyc_GHSL_1385_MONOMER_2336 or MetaCyc_GHSL_1385_MONOMER_2337 or MetaCyc_GHSL_1385_MONOMER_2338 or MetaCyc_GHSL_1385_MONOMER_2339 or MetaCyc_GHSL_1385_MONOMER_2340 or MetaCyc_GHSL_1385_MONOMER_2341 or MetaCyc_GHSL_1385_MONOMER_2342 or MetaCyc_GHSL_1385_MONOMER_2343 or MetaCyc_GHSL_1385_MONOMER_2344 or MetaCyc_GHSL_1385_MONOMER_2345 or MetaCyc_GHSL_1385_MONOMER_2346 or MetaCyc_GHSL_1385_MONOMER_2347 or MetaCyc_GHSL_1385_MONOMER_2348 or MetaCyc_GHSL_1385_MONOMER_2349 or MetaCyc_GHSL_1385_MONOMER_2350 or MetaCyc_GHSL_1385_MONOMER_2351 or MetaCyc_GHSL_1385_MONOMER_2352 or MetaCyc_GHSL_1385_MONOMER_2353 or MetaCyc_GHSL_1385_MONOMER_2354 or MetaCyc_GHSL_1385_MONOMER_2355 or MetaCyc_GHSL_1385_MONOMER_2356 or MetaCyc_GHSL_1385_MONOMER_2357 or MetaCyc_GHSL_1385_MONOMER_2358 or MetaCyc_GHSL_1385_MONOMER_2359 or MetaCyc_GHSL_1385_MONOMER_2360 or MetaCyc_GHSL_1385_MONOMER_2361 or MetaCyc_GHSL_1385_MONOMER_2362 or MetaCyc_GHSL_1385_MONOMER_2363 or MetaCyc_GHSL_1385_MONOMER_2364 or MetaCyc_GHSL_1385_MONOMER_2365 or MetaCyc_GHSL_1385_MONOMER_2366 or MetaCyc_GHSL_1385_MONOMER_2367 or MetaCyc_GHSL_1385_MONOMER_2368 or MetaCyc_GHSL_1385_MONOMER_2369 or MetaCyc_GHSL_1385_MONOMER_2370 or MetaCyc_GHSL_1385_MONOMER_2371 or MetaCyc_GHSL_1385_MONOMER_2372 or MetaCyc_GHSL_1385_MONOMER_2373 or MetaCyc_GHSL_1385_MONOMER_2374 or MetaCyc_GHSL_1385_MONOMER_2375 or MetaCyc_GHSL_1385_MONOMER_2376 or MetaCyc_GHSL_1385_MONOMER_2377 or MetaCyc_GHSL_1385_MONOMER_2378 or MetaCyc_GHSL_1385_MONOMER_2379 or MetaCyc_GHSL_1385_MONOMER_2380 or MetaCyc_GHSL_1385_MONOMER_2381 or MetaCyc_GHSL_1385_MONOMER_2382 or MetaCyc_GHSL_1385_MONOMER_2383 or MetaCyc_GHSL_1385_MONOMER_2384 or MetaCyc_GHSL_1385_MONOMER_2385 or MetaCyc_GHSL_1385_MONOMER_2386 or MetaCyc_GHSL_1385_MONOMER_2387 or MetaCyc_GHSL_1385_MONOMER_2388 or MetaCyc_GHSL_1385_MONOMER_2389 or MetaCyc_GHSL_1385_MONOMER_2390 or MetaCyc_GHSL_1385_MONOMER_2391 or MetaCyc_GHSL_1385_MONOMER_2392 or MetaCyc_GHSL_1385_MONOMER_2393 or MetaCyc_GHSL_1385_MONOMER_2394 or MetaCyc_GHSL_1385_MONOMER_2395 or MetaCyc_GHSL_1385_MONOMER_2396 or MetaCyc_GHSL_1385_MONOMER_2397 or MetaCyc_GHSL_1385_MONOMER_2398 or MetaCyc_GHSL_1385_MONOMER_2399 or MetaCyc_GHSL_1385_MONOMER_2400 or MetaCyc_GHSL_1385_MONOMER_2401 or MetaCyc_GHSL_1385_MONOMER_2402 or MetaCyc_GHSL_1385_MONOMER_2403 or MetaCyc_GHSL_1385_MONOMER_2404 or MetaCyc_GHSL_1385_MONOMER_2405 or MetaCyc_GHSL_1385_MONOMER_2406 or MetaCyc_GHSL_1385_MONOMER_2407 or MetaCyc_GHSL_1385_MONOMER_2408 or MetaCyc_GHSL_1385_MONOMER_2409 or MetaCyc_GHSL_1385_MONOMER_2410 or MetaCyc_GHSL_1385_MONOMER_2411 or MetaCyc_GHSL_1385_MONOMER_2412 or MetaCyc_GHSL_1385_MONOMER_2413 or MetaCyc_GHSL_1385_MONOMER_2414 or MetaCyc_GHSL_1385_MONOMER_2415 or MetaCyc_GHSL_1385_MONOMER_2416 or MetaCyc_GHSL_1385_MONOMER_2417 or MetaCyc_GHSL_1385_MONOMER_2418 or MetaCyc_GHSL_1385_MONOMER_2419 or MetaCyc_GHSL_1385_MONOMER_2420 or MetaCyc_GHSL_1385_MONOMER_2421 or MetaCyc_GHSL_1385_MONOMER_2422 or MetaCyc_GHSL_1385_MONOMER_2423 or MetaCyc_GHSL_1385_MONOMER_2424 or MetaCyc_GHSL_1385_MONOMER_2425 or MetaCyc_GHSL_1385_MONOMER_2426 or MetaCyc_GHSL_1385_MONOMER_2427 or MetaCyc_GHSL_1385_MONOMER_2428 or MetaCyc_GHSL_1385_MONOMER_2429 or MetaCyc_GHSL_1385_MONOMER_2430 or MetaCyc_GHSL_1385_MONOMER_2431 or MetaCyc_GHSL_1385_MONOMER_2432 or MetaCyc_GHSL_1385_MONOMER_2433 or MetaCyc_GHSL_1385_MONOMER_2434 or MetaCyc_GHSL_1385_MONOMER_2435 or MetaCyc_GHSL_1385_MONOMER_2436 or MetaCyc_GHSL_1385_MONOMER_2437 or MetaCyc_GHSL_1385_MONOMER_2438 or MetaCyc_GHSL_1385_MONOMER_2439 or MetaCyc_GHSL_1385_MONOMER_2440 or MetaCyc_GHSL_1385_MONOMER_2441 or MetaCyc_GHSL_1385_MONOMER_2442 or MetaCyc_GHSL_1385_MONOMER_2443 or MetaCyc_GHSL_1385_MONOMER_2444 or MetaCyc_GHSL_1385_MONOMER_2445 or MetaCyc_GHSL_1385_MONOMER_2446 or MetaCyc_GHSL_1385_MONOMER_2447 or MetaCyc_GHSL_1385_MONOMER_2448 or MetaCyc_GHSL_1385_MONOMER_2449 or MetaCyc_GHSL_1385_MONOMER_2450 or MetaCyc_GHSL_1385_MONOMER_2451 or MetaCyc_GHSL_1385_MONOMER_2452 or MetaCyc_GHSL_1385_MONOMER_2453 or MetaCyc_GHSL_1385_MONOMER_2454 or MetaCyc_GHSL_1385_MONOMER_2455 or MetaCyc_GHSL_1385_MONOMER_2456 or MetaCyc_GHSL_1385_MONOMER_2457 or MetaCyc_GHSL_1385_MONOMER_2458 or MetaCyc_GHSL_1385_MONOMER_2459 or MetaCyc_GHSL_1385_MONOMER_2460 or MetaCyc_GHSL_1385_MONOMER_2461 or MetaCyc_GHSL_1385_MONOMER_2462 or MetaCyc_GHSL_1385_MONOMER_2463 or MetaCyc_GHSL_1385_MONOMER_2464 or MetaCyc_GHSL_1385_MONOMER_2465 or MetaCyc_GHSL_1385_MONOMER_2466 or MetaCyc_GHSL_1385_MONOMER_2467 or MetaCyc_GHSL_1385_MONOMER_2468